One subsystem of halo_keggmodel_40 (Halo-GEM), a genome-scale metabolic model of an organism that the file does not name: 13 reactions and 10 genes.

1. Formaldehyde:NAD+ oxidoreductase, EC 1.2.1.46
   H2O + NAD+ + Formaldehyde <=> NADH + Formate + H+  (system)
   Genes: g2351
   Note: Included by getKEGGModelFromOrganism (using HMMs)

2. R09145
   TCE epoxide <=> Formate  (system)
   Note: Included by getKEGGModelFromOrganism (using HMMs). Spontaneous reaction

3. trans-3-Chloro-2-propene-1-ol:NAD+ oxidoreductase, EC 1.1.1.1
   NAD+ + trans-3-Chloro-2-propene-1-ol <=> NADH + H+ + trans-3-Chloroallyl aldehyde  (system)
   Genes: g0971 or g1067 or g0803 or g0176 or g1556 or g0814
   Note: Included by getKEGGModelFromOrganism (using HMMs)

4. rxn03552, EC 1.2.1.3
   H2O + trans-3-Chloroallyl aldehyde <=> 2 H+ + trans-3-Chloroacrylic acid  (system)
   Genes: g1006
   Note: Included by getKEGGModelFromOrganism (using HMMs)

5. cis-3-chloro-2-propene-1-ol:NAD+ oxidoreductase, EC 1.1.1.1
   NAD+ + cis-3-Chloro-2-propene-1-ol <=> NADH + H+ + cis-3-Chloroallyl aldehyde  (system)
   Genes: g0971 or g1067 or g0803 or g0176 or g1556 or g0814
   Note: Included by getKEGGModelFromOrganism (using HMMs)

6. rxn06890, EC 1.2.1.3
   H2O + cis-3-Chloroallyl aldehyde <=> 2 H+ + cis-3-Chloroacrylic acid  (system)
   Genes: g1006
   Note: Included by getKEGGModelFromOrganism (using HMMs)

7. 2-chloroethanol:cytochrome c oxidoreductase, EC 1.1.2.8
   2 Ferricytochrome c + 2-Chloroethanol <=> 2 H+ + 2 Ferrocytochrome c + Chloroacetaldehyde  (system)
   Genes: g1550
   Note: Included by getKEGGModelFromOrganism (using HMMs)

8. Chloroacetaldehyde:NAD+ oxidoreductase, EC 1.2.1.3
   H2O + NAD+ + Chloroacetaldehyde <=> NADH + H+ + Chloroacetic acid  (system)
   Genes: g1006
   Note: Included by getKEGGModelFromOrganism (using HMMs)

9. Chloroacetic acid halidohydrolase, EC 3.8.1.2, 3.8.1.3
   H2O + Chloroacetic acid <=> Glycolate + Hydrochloric acid  (system)
   Genes: g1039
   Note: Included by getKEGGModelFromOrganism (using HMMs)

10. R09142
   TCE epoxide <=> CO  (system)
   Note: Included by getKEGGModelFromOrganism (using HMMs). Spontaneous reaction

11. R09143
   TCE epoxide <=> Dichloroacetate  (system)
   Note: Included by getKEGGModelFromOrganism (using HMMs). Spontaneous reaction

12. R09144
   TCE epoxide <=> Glyoxylate  (system)
   Note: Included by getKEGGModelFromOrganism (using HMMs). Spontaneous reaction

13. R09149, EC 1.1.-.-
   Trichloroethanol <=> Chloral  (system)
   Note: Included by getKEGGModelFromOrganism (using HMMs). Spontaneous reaction

Subsystem: Chloroalkane and chloroalkene degradation